Pathway: Peptidoglycan biosynthesis - Streptococcus pyogenes M1 GAS (serotype M1)
KEGG pathway spy00550
Organism: Streptococcus pyogenes M1 GAS (serotype M1) (Prokaryotes > Bacteria > Bacilli > Streptococcus)
Genes are placed on KEGG's reference pathway by orthology. The organism may not use every step.
Class: Metabolism > Glycan biosynthesis and metabolism

Peptidoglycan is a macromolecule made of long aminosugar strands cross-linked by short peptides. It forms the cell wall in bacteria surrounding the cytoplasmic membrane. The glycan strands are typically comprised of repeating N-acetylglucosamine (GlcNAc) and N-acetylmuramic acid (MurNAc) disaccharides. Each MurNAc is linked to a peptide of three to five amino acid residues. Disaccharide subunits are first assembled on the cytoplasmic side of the bacterial membrane on a polyisoprenoid anchor (lipid I and II). Polymerization of disaccharide subunits by transglycosylases and cross-linking of glycan strands by transpeptidases occur on the other side of the membrane. Bacterial cell wall biosynthesis inhibitors form a major class of antibiotics.

[Reactions]
* UDP-N-acetyl-alpha-D-glucosamine => UDP-N-acetyl-3-(1-carboxyvinyl)-D-glucosamine. Phosphoenolpyruvate + UDP-N-acetyl-alpha-D-glucosamine <=> UDP-N-acetyl-3-(1-carboxyvinyl)-D-glucosamine + Orthophosphate (R00660, EC 2.5.1.7). Catalysed by UDP-N-acetylglucosamine 1-carboxyvinyltransferase: SPy_0763, murZ (SPy_1358).
* UDP-N-acetyl-3-(1-carboxyvinyl)-D-glucosamine => UDP-N-acetylmuramate. UDP-N-acetylmuramate + NAD+ <=> UDP-N-acetyl-3-(1-carboxyvinyl)-D-glucosamine + NADH + H+ (R03191, EC 1.3.1.98). Catalysed by UDP-N-acetylmuramate dehydrogenase: murB (SPy_1101).
* UDP-N-acetylmuramate => UDP-N-acetylmuramoyl-L-alanine. ATP + UDP-N-acetylmuramate + L-Alanine <=> ADP + Orthophosphate + UDP-N-acetylmuramoyl-L-alanine (R03193, EC 6.3.2.8). Catalysed by UDP-N-acetylmuramate--alanine ligase: murC (SPy_0345).
* UDP-N-acetylmuramoyl-L-alanine => UDP-N-acetylmuramoyl-L-alanyl-D-glutamate. ATP + UDP-N-acetylmuramoyl-L-alanine + D-Glutamate <=> ADP + Orthophosphate + UDP-N-acetylmuramoyl-L-alanyl-D-glutamate (R02783, EC 6.3.2.9). Catalysed by UDP-N-acetylmuramoylalanine--D-glutamate ligase: murD (SPy_1525).
* UDP-N-acetylmuramoyl-L-alanyl-D-glutamate => UDP-N-acetylmuramoyl-L-alanyl-gamma-D-glutamyl-L-lysine. ATP + UDP-N-acetylmuramoyl-L-alanyl-D-glutamate + L-Lysine <=> ADP + Orthophosphate + UDP-N-acetylmuramoyl-L-alanyl-gamma-D-glutamyl-L-lysine (R02786, EC 6.3.2.7). Catalysed by UDP-N-acetylmuramoyl-L-alanyl-D-glutamate-L-lysine ligase: murE (SPy_0388).
* UDP-N-acetylmuramoyl-L-alanyl-gamma-D-glutamyl-L-lysine + D-Alanyl-D-alanine => UDPMurNAc(oyl-L-Ala-D-gamma-Glu-L-Lys-D-Ala-D-Ala). ATP + UDP-N-acetylmuramoyl-L-alanyl-gamma-D-glutamyl-L-lysine + D-Alanyl-D-alanine <=> ADP + Orthophosphate + UDPMurNAc(oyl-L-Ala-D-gamma-Glu-L-Lys-D-Ala-D-Ala) (R04573, EC 6.3.2.10). Catalysed by UDP-N-acetylmuramoyl-tripeptide--D-alanyl-D-alanine ligase: murF (SPy_1420).
* UDPMurNAc(oyl-L-Ala-D-gamma-Glu-L-Lys-D-Ala-D-Ala) + di-trans,poly-cis-Undecaprenyl phosphate => MurAc(oyl-L-Ala-D-gamma-Glu-L-Lys-D-Ala-D-Ala)-diphospho-undecaprenol. UDPMurNAc(oyl-L-Ala-D-gamma-Glu-L-Lys-D-Ala-D-Ala) + di-trans,poly-cis-Undecaprenyl phosphate <=> UMP + MurAc(oyl-L-Ala-D-gamma-Glu-L-Lys-D-Ala-D-Ala)-diphospho-undecaprenol (R05629, EC 2.7.8.13). Catalysed by phospho-N-acetylmuramoyl-pentapeptide-transferase: mraY (SPy_1662).
* MurAc(oyl-L-Ala-D-gamma-Glu-L-Lys-D-Ala-D-Ala)-diphospho-undecaprenol => Undecaprenyl-diphospho-N-acetylmuramoyl-(N-acetylglucosamine)-L-alanyl-gamma-D-glutamyl-L-lysyl-D-alanyl-D-alanine. MurAc(oyl-L-Ala-D-gamma-Glu-L-Lys-D-Ala-D-Ala)-diphospho-undecaprenol + UDP-N-acetyl-alpha-D-glucosamine <=> Undecaprenyl-diphospho-N-acetylmuramoyl-(N-acetylglucosamine)-L-alanyl-gamma-D-glutamyl-L-lysyl-D-alanyl-D-alanine + UDP (R05662, EC 2.4.1.227). Catalysed by UDP-N-acetylglucosamine--N-acetylmuramyl-(pentapeptide) pyrophosphoryl-undecaprenol N-acetylglucosamine transferase: murG (SPy_1524).
* Undecaprenyl-diphospho-N-acetylmuramoyl-(N-acetylglucosamine)-L-alanyl-gamma-D-glutamyl-L-lysyl-D-alanyl-D-alanine => Undecaprenyl-diphospho-N-acetylmuramoyl-(N-acetylglucosamine)-L-alanyl-D-isoglutaminyl-L-lysyl-D-alanyl-D-alanine. ATP + Undecaprenyl-diphospho-N-acetylmuramoyl-(N-acetylglucosamine)-L-alanyl-gamma-D-glutamyl-L-lysyl-D-alanyl-D-alanine + Ammonia <=> ADP + Orthophosphate + Undecaprenyl-diphospho-N-acetylmuramoyl-(N-acetylglucosamine)-L-alanyl-D-isoglutaminyl-L-lysyl-D-alanyl-D-alanine (R05030, EC 6.3.5.13). Catalysed by lipid II isoglutaminyl synthase (glutamine-hydrolysing): SPy_1034; lipid II isoglutaminyl synthase (glutamine-hydrolysing): SPy_1035.
* Undecaprenyl-diphospho-N-acetylmuramoyl-(N-acetylglucosamine)-L-alanyl-gamma-D-glutamyl-L-lysyl-D-alanyl-D-alanine => Undecaprenyl-diphospho-N-acetylmuramoyl-(N-acetylglucosamine)-L-alanyl-gamma-D-glutamyl-L-lysyl-(L-alanyl)-D-alanyl-D-alanine. L-Alanyl-tRNA + Undecaprenyl-diphospho-N-acetylmuramoyl-(N-acetylglucosamine)-L-alanyl-gamma-D-glutamyl-L-lysyl-D-alanyl-D-alanine <=> tRNA(Ala) + Undecaprenyl-diphospho-N-acetylmuramoyl-(N-acetylglucosamine)-L-alanyl-gamma-D-glutamyl-L-lysyl-(L-alanyl)-D-alanyl-D-alanine (R08779, EC 2.3.2.10). Catalysed by serine/alanine adding enzyme: murM (SPy_0616), SPy_1205.
* Undecaprenyl-diphospho-N-acetylmuramoyl-(N-acetylglucosamine)-L-alanyl-gamma-D-glutamyl-L-lysyl-(L-alanyl)-D-alanyl-D-alanine => Undecaprenyl-diphospho-N-acetylmuramoyl-(N-acetylglucosamine)-L-alanyl-gamma-D-glutamyl-L-lysyl-(L-alanyl-L-alanyl)-D-alanyl-D-alanine. L-Alanyl-tRNA + Undecaprenyl-diphospho-N-acetylmuramoyl-(N-acetylglucosamine)-L-alanyl-gamma-D-glutamyl-L-lysyl-(L-alanyl)-D-alanyl-D-alanine <=> tRNA(Ala) + Undecaprenyl-diphospho-N-acetylmuramoyl-(N-acetylglucosamine)-L-alanyl-gamma-D-glutamyl-L-lysyl-(L-alanyl-L-alanyl)-D-alanyl-D-alanine (R08780, EC 2.3.2.-). Catalysed by alanine adding enzyme: murN (SPy_0615).
* UDP-N-acetylmuramoyl-L-alanyl-gamma-D-glutamyl-meso-2,6-diaminopimelate + D-Alanyl-D-alanine => UDP-N-acetylmuramoyl-L-alanyl-D-glutamyl-6-carboxy-L-lysyl-D-alanyl-D-alanine. ATP + UDP-N-acetylmuramoyl-L-alanyl-gamma-D-glutamyl-meso-2,6-diaminopimelate + D-Alanyl-D-alanine <=> ADP + Orthophosphate + UDP-N-acetylmuramoyl-L-alanyl-D-glutamyl-6-carboxy-L-lysyl-D-alanyl-D-alanine (R04617, EC 6.3.2.10). Catalysed by UDP-N-acetylmuramoyl-tripeptide--D-alanyl-D-alanine ligase: murF.
* UDP-N-acetylmuramoyl-L-alanyl-D-glutamyl-6-carboxy-L-lysyl-D-alanyl-D-alanine + di-trans,poly-cis-Undecaprenyl phosphate => Undecaprenyl-diphospho-N-acetylmuramoyl-L-alanyl-D-glutamyl-meso-2,6-diaminopimeloyl-D-alanyl-D-alanine. UDP-N-acetylmuramoyl-L-alanyl-D-glutamyl-6-carboxy-L-lysyl-D-alanyl-D-alanine + di-trans,poly-cis-Undecaprenyl phosphate <=> UMP + Undecaprenyl-diphospho-N-acetylmuramoyl-L-alanyl-D-glutamyl-meso-2,6-diaminopimeloyl-D-alanyl-D-alanine (R05630, EC 2.7.8.13). Catalysed by phospho-N-acetylmuramoyl-pentapeptide-transferase: mraY.
* Undecaprenyl-diphospho-N-acetylmuramoyl-L-alanyl-D-glutamyl-meso-2,6-diaminopimeloyl-D-alanyl-D-alanine => Undecaprenyl-diphospho-N-acetylmuramoyl-(N-acetylglucosamine)-L-alanyl-D-glutamyl-meso-2,6-diaminopimeloyl-D-alanyl-D-alanine. Undecaprenyl-diphospho-N-acetylmuramoyl-L-alanyl-D-glutamyl-meso-2,6-diaminopimeloyl-D-alanyl-D-alanine + UDP-N-acetyl-alpha-D-glucosamine <=> Undecaprenyl-diphospho-N-acetylmuramoyl-(N-acetylglucosamine)-L-alanyl-D-glutamyl-meso-2,6-diaminopimeloyl-D-alanyl-D-alanine + UDP (R05032, EC 2.4.1.227). Catalysed by UDP-N-acetylglucosamine--N-acetylmuramyl-(pentapeptide) pyrophosphoryl-undecaprenol N-acetylglucosamine transferase: murG.
* UDP-N-acetyl-3-(1-carboxyvinyl)-D-glucosamine => UDP-N-acetylmuramate. UDP-N-acetylmuramate + NADP+ <=> UDP-N-acetyl-3-(1-carboxyvinyl)-D-glucosamine + NADPH + H+ (R03192, EC 1.3.1.98). Catalysed by UDP-N-acetylmuramate dehydrogenase: murB.
* D-Alanine <=> D-Alanyl-D-alanine. ATP + 2 D-Alanine <=> ADP + Orthophosphate + D-Alanyl-D-alanine (R01150, EC 6.3.2.4). Catalysed by D-alanine-D-alanine ligase: ddlA (SPy_1421).
* di-trans,poly-cis-Undecaprenol => di-trans,poly-cis-Undecaprenyl phosphate. ATP + di-trans,poly-cis-Undecaprenol <=> ADP + di-trans,poly-cis-Undecaprenyl phosphate (R05626, EC 2.7.1.66). Catalysed by undecaprenol kinase: dgk (SPy_0475).
* trans,trans-Farnesyl diphosphate => di-trans,poly-cis-Undecaprenyl diphosphate. trans,trans-Farnesyl diphosphate + 8 Isopentenyl diphosphate <=> di-trans,poly-cis-Undecaprenyl diphosphate + 8 Diphosphate (R06447, EC 2.5.1.31). Catalysed by undecaprenyl diphosphate synthase: uppS (SPy_1965).
* di-trans,poly-cis-Undecaprenyl diphosphate => di-trans,poly-cis-Undecaprenyl phosphate. di-trans,poly-cis-Undecaprenyl diphosphate + H2O <=> di-trans,poly-cis-Undecaprenyl phosphate + Orthophosphate (R05627, EC 3.6.1.27). Catalysed by undecaprenyl-diphosphatase: bacA (SPy_0280).

[Other genes on the map]
* pbp1A (SPy_1649): putative penicillin-binding protein 1a [K05366; EC 2.4.99.28, 3.4.16.4]
* pbp2A (SPy_2059): penicillin-binding protein 2a [K12555; EC 2.4.99.28, 3.4.16.4]
* ftsW (SPy_0609): putative cell division protein [K03588; EC 2.4.99.28]
* dacA (SPy_0292): penicillin-binding protein (D-alanyl-D-alanine carboxypeptidase) [K07258; EC 3.4.16.4]
* SPy_1093: putative D,D-carboxypeptidase, penicillin-binding protein [K07258; EC 3.4.16.4]
* SPy_1765: putative D,D-carboxypeptidase [K07260; EC 3.4.17.14]
* pbp1b (SPy_0097): putative penicillin-binding protein 1b [K03693]
* pbpX (SPy_1664): putative penicillin binding protein 2X [K12556]

[Compounds on the reference map, across all species]
UDP-N-acetyl-alpha-D-glucosamine; D-Alanine; trans,trans-Farnesyl diphosphate; UDP-N-acetylmuramoyl-L-alanyl-D-glutamate; D-Alanyl-D-alanine; UDP-N-acetylmuramate; UDP-N-acetylmuramoyl-L-alanine; di-trans,poly-cis-Undecaprenyl diphosphate; UDP-N-acetyl-3-(1-carboxyvinyl)-D-glucosamine; UDPMurNAc(oyl-L-Ala-D-gamma-Glu-L-Lys-D-Ala-D-Ala); MurAc(oyl-L-Ala-D-gamma-Glu-L-Lys-D-Ala-D-Ala)-diphospho-undecaprenol; UDP-N-acetylmuramoyl-L-alanyl-gamma-D-glutamyl-meso-2,6-diaminopimelate; UDP-N-acetylmuramoyl-L-alanyl-D-glutamyl-6-carboxy-L-lysyl-D-alanyl-D-alanine; UDP-N-acetylmuramoyl-L-alanyl-gamma-D-glutamyl-L-lysine; Undecaprenyl-diphospho-N-acetylmuramoyl-(N-acetylglucosamine)-L-alanyl-gamma-D-glutamyl-L-lysyl-D-alanyl-D-alanine; Undecaprenyl-diphospho-N-acetylmuramoyl-(N-acetylglucosamine)-L-alanyl-D-isoglutaminyl-L-lysyl-D-alanyl-D-alanine; Undecaprenyl-diphospho-N-acetylmuramoyl-(N-acetylglucosamine)-L-alanyl-D-isoglutaminyl-L-lysyl-(glycyl)5-D-alanyl-D-alanine; Crosslinked peptidoglycan; Undecaprenyl-diphospho-N-acetylmuramoyl-L-alanyl-D-glutamyl-meso-2,6-diaminopimeloyl-D-alanyl-D-alanine; Undecaprenyl-diphospho-N-acetylmuramoyl-(N-acetylglucosamine)-L-alanyl-D-glutamyl-meso-2,6-diaminopimeloyl-D-alanyl-D-alanine; Undecaprenyl-diphospho-N-acetylmuramoyl-(N-acetylglucosamine)-L-alanyl-D-isoglutaminyl-L-lysyl-(glycyl)-D-alanyl-D-alanine; Undecaprenyl-diphospho-N-acetylmuramoyl-(N-acetylglucosamine)-L-alanyl-D-isoglutaminyl-L-lysyl-(glycyl)3-D-alanyl-D-alanine; Undecaprenyl-diphospho-N-acetylmuramoyl-(N-acetylglucosamine)-L-alanyl-gamma-D-glutamyl-L-lysyl-(L-alanyl-L-alanyl)-D-alanyl-D-alanine; Undecaprenyl-diphospho-N-acetylmuramoyl-(N-acetylglucosamine)-L-alanyl-gamma-D-glutamyl-L-lysyl-(L-alanyl)-D-alanyl-D-alanine; di-trans,poly-cis-Undecaprenyl phosphate; di-trans,poly-cis-Undecaprenol; UDP-N-acetyl-alpha-D-muramoyl-L-alanyl-L-glutamate

[Related pathways]
* D-Amino acid metabolism; Amino sugar and nucleotide sugar metabolism; Terpenoid backbone biosynthesis
